28137.14 (emmamglass/PATHGENN): Glycerophospholipid metabolism
Organism: Prevotella veroralis
12 reactions and 9 genes.
The model file names no subsystems; reactions are grouped by the subsystem or pathway that their identifiers have in BiGG, VMH, KEGG or MetaCyc, so a group may be only a fragment of its pathway.
The model names genes by KEGG entries, such as pit:PIN17_A0288. These are probably homologs, not this organism's own genes.

1. Phosphatidylglycerophosphate phosphohydrolase, EC 3.1.3.27
   Phosphatidylglycerophosphate + H2O <=> Phosphatidylglycerol + Phosphate  (cytosol)
   Genes: pit:PIN17_A0288 or pfus:ADJ77_05185

2. cardiolipin synthase, EC 2.7.8.-
   2 Phosphatidylglycerol <=> Cardiolipin + Glycerol  (cytosol)
   Genes: pfus:ADJ77_00825 or pje:CRM71_03490

3. L-2-Lysophosphatidylethanolamine aldehydohydrolase, EC 3.1.1.5
   L-1-Lysophosphatidylethanolamine + H2O <=> Carboxylic acid + Glycerophosphoethanolamine + H+  (cytosol)
   Genes: rhg:EXZ61_03770

4. 1-Acyl-sn-glycero-3-phosphoethanolamine aldehydohydrolase, EC 3.1.1.5
   L-2-Lysophosphatidylethanolamine + H2O <=> Carboxylic acid + H+ + Glycerophosphoethanolamine  (cytosol)
   Genes: rhg:EXZ61_03770

5. 2-Lysophosphatidylcholine Acylhydrolase, EC 3.1.1.5
   2-Lysolecithin + H2O <=> Carboxylic acid + H+ + Glycerophosphocholine  (cytosol)
   Genes: rhg:EXZ61_03770

6. 2-Acyl-sn-glycero-3-phosphocholine acylhydrolase, EC 3.1.1.5
   3-Lysolecithin + H2O <=> Glycerophosphocholine + Fatty acid + H+  (cytosol)
   Genes: rhg:EXZ61_03770

7. 1.1.1.8-RXN, EC 1.1.1.94
   Glycerol-3-phosphate + NAD <=> NADH + H+ + Glycerone-phosphate  (cytosol)
   Genes: pmz:HMPREF0659_A6045

8. Glycerol-3-Phosphate Dehydrogenase (Nad(P)+)-(Nadp), EC 1.1.1.94
   NADP + Glycerol-3-phosphate <=> NADPH + H+ + Glycerone-phosphate  (cytosol)
   Genes: pmz:HMPREF0659_A6045

9. Phsophatidyl-L-serine carboxy-lyase, EC 4.1.1.65
   ps_BS + H+ <=> Phosphatidylethanolamine + CO2  (cytosol)
   Genes: pfus:ADJ77_04160

10. Phosphatidylethanolamine phosphatidohydrolase, EC 3.1.4.4
   H2O + Phosphatidylethanolamine <=> H+ + Aminoethanol + 1,2-diacyl-sn-glycerol 3-phosphate  (cytosol)
   Genes: tam:Theam_0652

11. CTP:phosphatidate cytidyltransferase, EC 2.7.7.41
   1,2-diacyl-sn-glycerol 3-phosphate + CTP <=> CDP-diacylglycerol + PPi  (cytosol)
   Genes: pfus:ADJ77_00965

12. Phosphatidylcholine phosphatidohydrolase, EC 3.1.4.4
   Lecithin + H2O <=> Choline + H+ + 1,2-diacyl-sn-glycerol 3-phosphate  (cytosol)
   Genes: tam:Theam_0652